Pathway: Fructose and mannose metabolism - Burkholderia pseudomallei MSHR511
KEGG pathway bpsm00051
Organism: Burkholderia pseudomallei MSHR511 (Prokaryotes > Bacteria > Betaproteobacteria > Burkholderia)
Genes are placed on KEGG's reference pathway by orthology. The organism may not use every step.
Class: Metabolism > Carbohydrate metabolism

GDP-Man biosynthesis, Fru-6P => GDP-Man (module M01000, complete in this genome):
Step 1: D-Fructose 6-phosphate <=> D-Mannose 6-phosphate. D-Mannose 6-phosphate <=> D-Fructose 6-phosphate (R00772, EC 5.3.1.8). Catalysed by mannose-1-phosphate guanylyltransferase / mannose-6-phosphate isomerase: BBQ_499, BBQ_4297, BBQ_2822.
Step 2: D-Mannose 6-phosphate <=> D-Mannose 1-phosphate (R01818, EC 5.4.2.8). Catalysed by phosphomannomutase / phosphoglucomutase: BBQ_647.
Step 3: D-Mannose 1-phosphate => GDP-mannose. GTP + D-Mannose 1-phosphate <=> Diphosphate + GDP-mannose (R00885, EC 2.7.7.13). Catalysed by mannose-1-phosphate guanylyltransferase / mannose-6-phosphate isomerase: BBQ_499, BBQ_4297, BBQ_2822.

GDP-D-Rha biosynthesis, GDP-Man => GDP-D-Rha (module M01018, complete in this genome):
Step 1: GDP-mannose => GDP-4-dehydro-6-deoxy-D-mannose. GDP-mannose <=> GDP-4-dehydro-6-deoxy-D-mannose + H2O (R00888, EC 4.2.1.47). Catalysed by GDPmannose 4,6-dehydratase: gmd (BBQ_4454).
Step 2: GDP-4-dehydro-6-deoxy-D-mannose <=> GDP-6-deoxy-D-mannose. GDP-6-deoxy-D-mannose + NAD+ <=> GDP-4-dehydro-6-deoxy-D-mannose + NADH + H+ (R03397, EC 1.1.1.281). Catalysed by GDP-4-dehydro-6-deoxy-D-mannose reductase: BBQ_512. Alternatively: GDP-6-deoxy-D-mannose + NADP+ <=> GDP-4-dehydro-6-deoxy-D-mannose + NADPH + H+ (R03399, EC 1.1.1.281). Catalysed by GDP-4-dehydro-6-deoxy-D-mannose reductase: BBQ_512.

GDP-6-deoxy-Tal biosynthesis, GDP-Man => GDP-6-deoxy-Tal (module M01019, complete in this genome):
Step 1: GDP-mannose => GDP-4-dehydro-6-deoxy-D-mannose. Reaction R00888 (gmd), as in step 1 of module M01018.
Step 2: GDP-4-dehydro-6-deoxy-D-mannose => GDP-6-deoxy-D-talose. GDP-6-deoxy-D-talose + NAD+ <=> GDP-4-dehydro-6-deoxy-D-mannose + NADH + H+ (R03396, EC 1.1.1.135). Catalysed by GDP-6-deoxy-D-talose 4-dehydrogenase: BBQ_4452. Alternatively: GDP-6-deoxy-D-talose + NADP+ <=> GDP-4-dehydro-6-deoxy-D-mannose + NADPH + H+ (R03398, EC 1.1.1.135). Catalysed by GDP-6-deoxy-D-talose 4-dehydrogenase: BBQ_4452.

Further reactions:
- D-Fructose => D-Fructose 6-phosphate. ATP + D-Fructose <=> ADP + D-Fructose 6-phosphate (R00760, EC 2.7.1.4). Catalysed by fructokinase: BBQ_2621, BBQ_3106.
- D-Fructose 6-phosphate => D-Fructose 1,6-bisphosphate. ATP + D-Fructose 6-phosphate <=> ADP + D-Fructose 1,6-bisphosphate (R00756, EC 2.7.1.11). Catalysed by 6-phosphofructokinase 2: BBQ_4172.
- D-Fructose 1,6-bisphosphate => D-Fructose 6-phosphate. D-Fructose 1,6-bisphosphate + H2O <=> D-Fructose 6-phosphate + Orthophosphate (R00762, EC 3.1.3.11). Catalysed by fructose-1,6-bisphosphatase I: BBQ_756.
- D-Fructose 1,6-bisphosphate <=> D-Glyceraldehyde 3-phosphate. D-Fructose 1,6-bisphosphate <=> Glycerone phosphate + D-Glyceraldehyde 3-phosphate (R01068, EC 4.1.2.13). Catalysed by fructose-bisphosphate aldolase, class II: fba (BBQ_2651).
- D-Glyceraldehyde 3-phosphate <=> Glycerone phosphate (R01015, EC 5.3.1.1). Catalysed by triosephosphate isomerase (TIM): tpiA (BBQ_2250).
- D-Fructose 1-phosphate <=> Glycerone phosphate + D-Glyceraldehyde (R02568, EC 4.1.2.13). Catalysed by fructose-bisphosphate aldolase, class II: fba.
- D-Glyceraldehyde => D-Glyceraldehyde 3-phosphate. ATP + D-Glyceraldehyde <=> ADP + D-Glyceraldehyde 3-phosphate (R01059, EC 2.7.1.28). Catalysed by triose/dihydroxyacetone kinase / FAD-AMP lyase (cyclizing): dak (BBQ_1492).
- D-Mannose => D-Mannose 6-phosphate. Protein N(pi)-phospho-L-histidine + D-Mannose <=> Protein histidine + D-Mannose 6-phosphate (R02630, EC 2.7.1.191). Catalysed by mannose PTS system EIIA component: BBQ_2970.
- Fructan => D-Fructose. Fructan(n+1) + H2O <=> D-Fructose + Fructan(n) (R00879, EC 3.2.1.80). Catalysed by fructan beta-fructosidase: BBQ_5653.
- 2,4-Diketo-3-deoxy-L-fuconate => (S)-Lactate. 2,4-Diketo-3-deoxy-L-fuconate + H2O <=> (S)-Lactate + Pyruvate (R10691, EC 3.7.1.26). Catalysed by 2,4-didehydro-3-deoxy-L-rhamnonate hydrolase: BBQ_5349.
- L-Sorbose => D-Sorbitol. D-Sorbitol + FAD <=> FADH2 + L-Sorbose (R02925, EC 1.1.99.21). Catalysed by D-sorbitol/glycerol dehydrogenase (acceptor) large subunit: polS (BBQ_2622).
- D-Sorbitol <=> D-Fructose. D-Sorbitol + NAD+ <=> D-Fructose + NADH + H+ (R00875, EC 1.1.1.-). Catalysed by galactitol 2-dehydrogenase / sorbitol dehydrogenase: polS.
- L-Fuculose 1-phosphate => (S)-Lactaldehyde + Glycerone phosphate. L-Fuculose 1-phosphate <=> Glycerone phosphate + (S)-Lactaldehyde (R02262, EC 4.1.2.17). Catalysed by L-fuculose-phosphate aldolase: BBQ_2507.
- D-Allose 6-phosphate <=> D-Allulose 6-phosphate (R09030, EC 5.3.1.6). Catalysed by ribose 5-phosphate isomerase B: rpiB (BBQ_5955).
- L-Fucose => L-Fucono-1,5-lactone. L-Fucose + NAD+ <=> L-Fucono-1,5-lactone + NADH + H+ (R08926, EC 1.1.1.122). Catalysed by D-threo-aldose 1-dehydrogenase: pld1 (BBQ_5407).
- L-Fucono-1,5-lactone => L-Fuconate. L-Fucono-1,5-lactone + H2O <=> L-Fuconate (R10689, EC 3.1.1.120). Catalysed by L-fucono-1,5-lactonase: BBQ_5406, BBQ_5351.
- 2-Dehydro-3-deoxy-L-fuconate => 2,4-Diketo-3-deoxy-L-fuconate. 2-Dehydro-3-deoxy-L-fuconate + NAD+ <=> 2,4-Diketo-3-deoxy-L-fuconate + NADH + H+ (R10690, EC 1.1.1.434). Catalysed by 2-dehydro-3-deoxy-L-fuconate 4-dehydrogenase: BBQ_5405, BBQ_5350.
- beta-L-Fucopyranose => L-Fucono-1,5-lactone. beta-L-Fucopyranose + NADP+ <=> L-Fucono-1,5-lactone + NADPH + H+ (R13105, EC 1.1.1.435). Catalysed by L-fucose dehydrogenase: BBQ_5348.
- Mannitol <=> D-Fructose. Mannitol + NAD+ <=> D-Fructose + NADH + H+ (R00868, EC 1.1.1.11). Catalysed by D-arabinitol 4-dehydrogenase: BBQ_2608.

Modules complete in this genome:
- GDP-Man biosynthesis, Fru-6P => GDP-Man (M01000)
- GDP-D-Rha biosynthesis, GDP-Man => GDP-D-Rha (M01018)
- GDP-6-deoxy-Tal biosynthesis, GDP-Man => GDP-6-deoxy-Tal (M01019)
